A KEGG organism pathway
Organism: Acidovorax sp. JMULE5 (Prokaryotes > Bacteria > Betaproteobacteria > Acidovorax)
Genes are placed on KEGG's reference pathway by orthology. The organism may not use every step.
Only part of this genome's gene assignments is listed here.

Genes
- alr (EXV95_17915): alanine racemase [K01775; EC 5.1.1.1]
- murF (EXV95_21145): UDP-N-acetylmuramoyl-tripeptide--D-alanyl-D-alanine ligase [K01929; EC 6.3.2.10]
- murG (EXV95_21165): UDP-N-acetylglucosamine--N-acetylmuramyl-(pentapeptide) pyrophosphoryl-undecaprenol N-acetylglucosamine transferase [K02563; EC 2.4.1.227]

The pathway described above: Vancomycin resistance - Acidovorax sp. JMULE5
KEGG pathway aciv01502
Class: Human Diseases > Drug resistance: antimicrobial
